One subsystem of Path2Models BMID000000140305, a genome-scale metabolic model of Prochlorococcus marinus (strain MIT 9312): 4 reactions and 4 genes.
The model assigns no subsystems; reactions are grouped by the KEGG pathway of their KEGG reaction, so a group may be only a fragment of its pathway. Arrows are two-way because the pipeline did not curate directions.

reaction | equation | compartment | EC | gene rule | PMID
alpha-D-Glucose 1-phosphate 1,6-phosphomutase | alpha-D-glucose 6-phosphate(2-) <-> alpha-D-glucose 1-phosphate(2-) | intracellular | 5.4.2.10, 5.4.2.2, 5.4.2.5, 5.4.2.6, 5.4.2.8 | PMT9312_0079 | -
ATP:alpha-D-glucose 6-phosphotransferase | H(+) + alpha-D-glucose 6-phosphate(2-) + ADP <-> ATP + alpha-D-glucose | intracellular | 2.7.1.1, 2.7.1.2 | PMT9312_0596 | -
alpha-D-Glucose 6-phosphate phosphohydrolase | H2O + alpha-D-glucose 6-phosphate(2-) <-> phosphate + alpha-D-glucose | intracellular | 3.1.3.9 | PMT9312_0596 | -
UDP-glucose 4-epimerase | UDP-D-glucose(2-) <-> UDP-alpha-D-galactose | intracellular | 5.1.3.2 | PMT9312_1317 or PMT9312_1334 | -

Subsystem: Galactose metabolism